Valine, leucine and isoleucine degradation in Campylobacter rectus
Subsystem of 203.100 (emmamglass/PATHGENN), a genome-scale metabolic model of Campylobacter rectus. It holds 11 reactions and 4 genes.
The model file names no subsystems; reactions are grouped by the subsystem or pathway that their identifiers have in BiGG, VMH, KEGG or MetaCyc, so a group may be only a fragment of its pathway.
The model names genes by KEGG entries, such as crx:CRECT_2215. These are probably homologs, not this organism's own genes.

reaction | equation | compartment | EC | gene rule | PMID
rxn32720_c: (S)-Methylmalonate semialdehyde:NAD+ oxidoreductase | 3-Oxo-2-methylpropanoate + H2O + NAD <=> Methylmalonate + NADH + 2 H+ | cytosol | 1.2.1.3 | crx:CRECT_2215 | -
rxn38055_c: Valine Transaminase | L-Valine + 2-Oxoglutarate <=> 3-Methyl-2-oxobutanoate + L-Glutamate | cytosol | 2.6.1.42, 2.6.1.6 | crx:CRECT_2200 | -
rxn38053_c: Isoleucine Transaminase | L-Isoleucine + 2-Oxoglutarate <=> 3MOP + L-Glutamate | cytosol | 2.6.1.42 | crx:CRECT_2200 | -
rxn38054_c: BRANCHED-CHAINAMINOTRANSFERLEU-RXN | L-Leucine + 2-Oxoglutarate <=> 4MOP + L-Glutamate | cytosol | 2.6.1.42, 2.6.1.6, 2.6.1.67 | crx:CRECT_2200 | -
rxn35554_c: 3-methyl-2-oxobutanoate dehydrogenase, 4-Methyl-2-oxopentanoate transforming | TPP + H+ + 4MOP <=> 3-Methyl-1-hydroxybutyl-TPP + CO2 | cytosol | 1.2.4.4 | nba:CUN60_05185 | -
rxn35553_c: 3-methyl-2-oxobutanoate dehydrogenase, 3-Methyl-2-oxopentanoate transforming | TPP + H+ + 3MOP <=> 2-Methyl-1-hydroxybutyl-TPP + CO2 | cytosol | 1.2.4.4 | nba:CUN60_05185 | -
rxn35549_c: 3-methyl-2-oxobutanoate dehydrogenase | TPP + H+ + 3-Methyl-2-oxobutanoate <=> CO2 + 2-Methyl-1-hydroxypropyl-TPP | cytosol | 1.2.4.4 | nba:CUN60_05185 | -
rxn35551_c: 3-methyl-2-oxobutanoate dehydrogenase, 2-Methyl-1-hydroxypropyl-ThPP transforming | 2-Methyl-1-hydroxypropyl-TPP + Lipoamide <=> TPP + S-(2-Methylpropionyl)-dihydrolipoamide | cytosol | 1.2.4.4 | nba:CUN60_05185 | -
rxn02949_c: (S)-3-Hydroxyisobutyryl-CoA hydro-lyase | Methacrylyl-CoA + H2O <=> (S)-3-Hydroxyisobutyryl-CoA | cytosol | 4.2.1.17 | cij:WG74_03375 | -
rxn35541_c: Enoyl-Coa Hydratase, 3-Hydroxyisovaleryl-Coa Forming | Dimethylacryloyl-CoA + H2O <=> 3-Hydroxyisovaleryl-CoA | cytosol | 4.2.1.17 | cij:WG74_03375 | -
rxn37861_c: Unsaturated Acyl-Coa Hydratase | 2-methyl-3-hydroxy-butyryl-CoA <=> Tiglyl-CoA + H2O | cytosol | 4.2.1.17 | cij:WG74_03375 | -